Purine and Pyrimidine Biosynthesis in an organism or community that the file does not name
Subsystem of iECSF_1327 (pascalaldo/bigg_models_data), a genome-scale metabolic model of an organism or community that the file does not name. It holds 26 reactions and 22 genes.

- 5-amino-1-(5-phospho-D-ribosyl)imidazole-4-carboxylate <-> 5-phosphoribosyl-5-carboxyaminoimidazole in the cytosol. phosphoribosylaminoimidazole carboxylase (mutase rxn) (EC 5.4.99.18), encoded by ECSF_0485.
- L-Aspartate + Carbamoyl phosphate -> N-Carbamoyl-L-aspartate + Phosphate + H+ in the cytosol. aspartate carbamoyltransferase (EC 2.1.3.2), encoded by (ECSF_4133 and ECSF_4134) or ECSF_4134.
- H2O + (S)-Dihydroorotate <-> N-Carbamoyl-L-aspartate + H+ in the cytosol. dihydroorotase (EC 3.5.2.3), encoded by ECSF_0961.
- UTP + H2O + L-Glutamine + ATP -> ADP + L-Glutamate + Phosphate + CTP + 2 H+ in the cytosol. CTP synthase (glutamine) (EC 6.3.4.2), encoded by ECSF_2573.
- (S)-Dihydroorotate + Ubiquinone-8 -> Orotate + Ubiquinol-8 in the cytosol. dihydoorotic acid dehydrogenase (quinone8), encoded by ECSF_0859.
- Diphosphate + Orotidine 5'-phosphate <-> Orotate + 5-Phospho-alpha-D-ribose 1-diphosphate in the cytosol. orotate phosphoribosyltransferase (EC 2.4.2.10), encoded by ECSF_3478.
- H2O + L-Glutamine + 5-Phospho-alpha-D-ribose 1-diphosphate -> L-Glutamate + Diphosphate + 5-Phospho-beta-D-ribosylamine in the cytosol. glutamine phosphoribosyldiphosphate amidotransferase (EC 2.4.2.14), encoded by ECSF_2188.
- Glycine + ATP + 5-Phospho-beta-D-ribosylamine <-> ADP + N1-(5-Phospho-D-ribosyl)glycinamide + Phosphate + H+ in the cytosol. phosphoribosylglycinamide synthase (EC 6.3.4.13), encoded by ECSF_3859.
- 10-Formyltetrahydrofolate + N1-(5-Phospho-D-ribosyl)glycinamide <-> H+ + 5,6,7,8-Tetrahydrofolate + N2-Formyl-N1-(5-phospho-D-ribosyl)glycinamide in the cytosol. phosphoribosylglycinamide formyltransferase (EC 2.1.2.2), encoded by ECSF_2341.
- H2O + L-Glutamine + ATP + N2-Formyl-N1-(5-phospho-D-ribosyl)glycinamide -> 2-(Formamido)-N1-(5-phospho-D-ribosyl)acetamidine + ADP + L-Glutamate + Phosphate + H+ in the cytosol. phosphoribosylformylglycinamidine synthase (EC 6.3.5.3), encoded by ECSF_2396.
- 2-(Formamido)-N1-(5-phospho-D-ribosyl)acetamidine + ATP -> ADP + Phosphate + 5-amino-1-(5-phospho-D-ribosyl)imidazole + 2 H+ in the cytosol. phosphoribosylaminoimidazole synthase (EC 6.3.3.1), encoded by ECSF_2340.
- Bicarbonate + 5-amino-1-(5-phospho-D-ribosyl)imidazole + ATP -> Phosphate + 5-phosphoribosyl-5-carboxyaminoimidazole + ADP + H+ in the cytosol. phosphoribosylaminoimidazole carboxylase (EC 6.3.4.18), encoded by ECSF_0484.
- 10-Formyltetrahydrofolate + 5-Amino-1-(5-Phospho-D-ribosyl)imidazole-4-carboxamide <-> 5-Formamido-1-(5-phospho-D-ribosyl)imidazole-4-carboxamide + 5,6,7,8-Tetrahydrofolate in the cytosol. phosphoribosylaminoimidazolecarboxamide formyltransferase (EC 2.1.2.3), encoded by ECSF_3860.
- H2O + IMP <-> 5-Formamido-1-(5-phospho-D-ribosyl)imidazole-4-carboxamide in the cytosol. IMP cyclohydrolase (EC 2.1.2.3, 3.5.4.10), encoded by ECSF_3860.
- N1-(5-Phospho-D-ribosyl)glycinamide + ATP + Formate -> ADP + Phosphate + H+ + N2-Formyl-N1-(5-phospho-D-ribosyl)glycinamide in the cytosol. GAR transformylase-T (EC 2.1.2, 2.1.2.-), encoded by ECSF_1707.
- Menaquinone 8 + (S)-Dihydroorotate -> Orotate + Menaquinol 8 in the cytosol. dihydroorotic acid (menaquinone-8), encoded by ECSF_0859.
- Orotidine 5'-phosphate + H+ -> CO2 + UMP in the cytosol. orotidine-5'-phosphate decarboxylase (EC 4.1.1.23), encoded by ECSF_1264.
- L-Aspartate + ATP + 5-amino-1-(5-phospho-D-ribosyl)imidazole-4-carboxylate -> H+ + ADP + (S)-2-[5-Amino-1-(5-phospho-D-ribosyl)imidazole-4-carboxamido]succinate + Phosphate in the cytosol. phosphoribosylaminoimidazolesuccinocarboxamide synthase (EC 6.3.2.6), encoded by ECSF_2329.
- (S)-2-[5-Amino-1-(5-phospho-D-ribosyl)imidazole-4-carboxamido]succinate <-> 5-Amino-1-(5-Phospho-D-ribosyl)imidazole-4-carboxamide + Fumarate in the cytosol. adenylosuccinate lyase (EC 4.3.2.2), encoded by ECSF_1031.
- N6-(1,2-Dicarboxyethyl)-AMP <-> AMP + Fumarate in the cytosol. adenylsuccinate lyase (EC 4.3.2.2), encoded by ECSF_1031.
- (S)-Dihydroorotate + Fumarate -> Succinate + Orotate in the cytosol. Fumarate dependent DHORD (EC 1.3.98.1), no gene assigned.
- L-Aspartate + ATP + 5-amino-1-(5-phospho-D-ribosyl)imidazole-4-carboxylate <-> H+ + ADP + (S)-2-[5-Amino-1-(5-phospho-D-ribosyl)imidazole-4-carboxamido]succinate + Phosphate in the cytosol. phosphoribosylaminoimidazolesuccinocarboxamide synthase, encoded by ECSF_2329.
- GTP + L-Aspartate + IMP -> N6-(1,2-Dicarboxyethyl)-AMP + Phosphate + GDP + 2 H+ in the cytosol. adenylosuccinate synthase (EC 6.3.4.4), encoded by ECSF_4063.
- GMP + Nicotinamide adenine dinucleotide phosphate - reduced + 2 H+ -> IMP + Nicotinamide adenine dinucleotide phosphate + Ammonium in the cytosol. GMP reductase (EC 1.7.1.7), encoded by ECSF_0113.
- H2O + IMP + Nicotinamide adenine dinucleotide -> Xanthosine 5'-phosphate + Nicotinamide adenine dinucleotide - reduced + H+ in the cytosol. IMP dehydrogenase (EC 1.1.1.205), encoded by ECSF_2349.
- H2O + L-Glutamine + Xanthosine 5'-phosphate + ATP -> GMP + 2 H+ + L-Glutamate + AMP + Diphosphate in the cytosol. GMP synthase (EC 6.3.5.2), encoded by ECSF_2348.